MD1_refined (SystemsBioinformatics/pub-data): Oxidative Phosphorylation
Organism: Pseudomonas putida KT2440
9 reactions and 45 genes.

1. ATP synthase (four protons for one ATP) (periplasm), EC 3.6.3.14
   ADP [cytosol] + 4 H+ [periplasm] + Phosphate [cytosol] <=> ATP [cytosol] + H2O [cytosol] + 3 H+ [cytosol]
   Genes: PP_5412 and PP_5413 and PP_5414 and PP_5415 and PP_5416 and PP_5417 and PP_5418 and PP_5419
   MetaNetX MNXR96136

2. Cytochrome oxidase bd (ubiquinol-8: 2 protons) (periplasm)
   2 H+ [cytosol] + 0.5 O2 [cytosol] + Ubiquinol-8 [cytosol] => H2O [cytosol] + 2 H+ [periplasm] + Ubiquinone-8 [cytosol]
   Genes: PP_4651 and PP_4650
   MetaNetX MNXR97031

3. Cytochrome oxidase bo3 (ubiquinol-8: 4 protons) (periplasm)
   4 H+ [cytosol] + 0.5 O2 [cytosol] + Ubiquinol-8 [cytosol] => H2O [cytosol] + 4 H+ [periplasm] + Ubiquinone-8 [cytosol]
   Genes: PP_0815 and PP_0814 and PP_0813 and PP_0812
   MetaNetX MNXR97036

4. NADH dehydrogenase (ubiquinone-8 & 3 protons) (periplasm), EC 1.6.5.3
   4 H+ [cytosol] + NADH [cytosol] + Ubiquinone-8 [cytosol] => 3 H+ [periplasm] + NAD+ [cytosol] + Ubiquinol-8 [cytosol]
   Genes: PP_4123 and PP_4122 and PP_4121 and PP_4120 and PP_4130 and PP_4131 and PP_4125 and PP_4124 and PP_4129 and PP_4128 and PP_4119 and PP_4127 and PP_4126
   MetaNetX MNXR101864

5. NADH dehydrogenase (ubiquinone-8 )
   H+ + NADH + Ubiquinone-8 => NAD+ + Ubiquinol-8  (cytosol)
   Genes: PP_0626
   MetaNetX MNXR101872

6. Inorganic diphosphatase, EC 3.6.1.1
   H2O + Diphosphate => H+ + 2 Phosphate  (cytosol)
   Genes: PP_0538
   KEGG R00004; MetaNetX MNXR100808

7. Polyphosphate kinase
   ATP + Diphosphate <=> ADP + Inorganic triphosphate  (cytosol)
   Genes: PP_5217

8. CYO1 KT
   2 Ferricytochrome c [cytosol] + 2 H+ [cytosol] + Ubiquinol-8 [cytosol] => 2 Ferrocytochrome c [cytosol] + 2 H+ [periplasm] + Ubiquinone-8 [cytosol]
   Genes: PP_1319 and PP_1318 and PP_1317
   MetaNetX MNXR96964

9. CYO1b
   2 Ferrocytochrome c + 0.5 O2 => 2 Ferricytochrome c + H2O  (cytosol)
   Genes: (PP_4258 and PP_4255 and PP_4257 and PP_4256) or (PP_0103 and PP_0105 and PP_0104 and PP_0106) or (PP_4251 and PP_4250 and PP_4253 and PP_4252)
   MetaNetX MNXR96966

Genes: PP_5412, PP_5413, PP_5414, PP_5415, PP_5416, PP_5417, PP_5418, PP_5419, PP_1319, PP_1318, PP_1317, PP_4258, PP_4255, PP_4257, PP_4256, PP_0103, PP_0105, PP_0104, PP_0106, PP_4251, PP_4250, PP_4253, PP_4252, PP_4651, PP_4650, PP_0815, PP_0814, PP_0813, PP_0812, PP_4123, PP_4122, PP_4121, PP_4120, PP_4130, PP_4131, PP_4125, PP_4124, PP_4129, PP_4128, PP_4119, PP_4127, PP_4126, PP_0626, PP_0538, PP_5217